filtered-Reactions.tbl (DriesClose/Validation-PaRMMoSaHN): glucosinolate biosynthesis from tyrosine
Organism: an organism or community that the file does not name
7 reactions and 3 genes.

reaction | equation | compartment | EC | gene rule | PMID
L-Cysteine hydrogen-sulfide-lyase (deaminating; pyruvate-forming) | H2O + L-Cysteine → H+ + Pyruvate + NH3 + H2S | cytosol | 4.4.1.1, 4.2.1.15 | KDHFCO_00490 or KDHFCO_09215 or KDHFCO_11355 | -
L-Cystine L-Cysteine-lyase (deaminating) | H2O + L-Cystine ⇌ Pyruvate + NH3 + Thiocysteine | cytosol | 4.4.1.1, 4.2.1.15 | KDHFCO_00490 or KDHFCO_09215 or KDHFCO_11355 | -
Cystathionine L-homocysteine-lyase (deaminating) | H2O + Cystathionine → Pyruvate + NH3 + Homocysteine | cytosol | 4.4.1.13, 4.4.1.6, 4.4.1.8 | KDHFCO_00490 or KDHFCO_09215 | -
Selenocystathionine L-homocysteine-lyase (deaminating) | H2O + Selenocystathionine → Pyruvate + NH3 + Selenohomocysteine | cytosol | 4.4.1.13, 4.4.1.6, 4.4.1.8 | KDHFCO_00490 or KDHFCO_09215 | -
S-Alkyl-L-cysteine alkylthiol-lyase (deaminating) | H2O + H+ + S-Alkyl-L-cysteine → Pyruvate + NH3 + Alkyl thiol | cytosol | 4.4.1.13, 4.4.1.6, 4.4.1.8 | KDHFCO_00490 or KDHFCO_09215 | -
RS-CH2-CH(NH3+)COO- thiol-lyase (deaminating) | H2O + H+ + S-Aryl-L-cysteine → Pyruvate + NH3 + RSH | cytosol | 4.4.1.13, 4.4.1.6, 4.4.1.8 | KDHFCO_00490 or KDHFCO_09215 | -
L-cystathionine L-homocysteine-lyase (deaminating; pyruvate-forming) | H2O + (2R)-2-azaniumyl-4-{[(2R)-2-azaniumyl-2-carboxylatoethyl]sulfanyl}butanoate → Pyruvate + NH3 + Homocysteine | cytosol | 4.4.1.13, 4.4.1.6, 4.4.1.8 | KDHFCO_00490 or KDHFCO_09215 | -